AGORA2 Helicobacter pylori GAM250AFi: Xenobiotics metabolism
Organism: Helicobacter pylori GAM250AFi
19 reactions and 12 genes.
Reactions are grouped by the subsystem they have in other AGORA2 strains.

- Aldophosphamide + H+ + NADH <=> Alcophosphamide + NAD+ in the cytoplasm. alcophosphamide:NAD+ oxidoreductase, encoded by WP_025448456.1 or HMPREF1411_RS02925 or HMPREF1411_RS06055.
- H2O + NAD+ + o-Formylbenzoic acid <=> 2 H+ + NADH + Phthalate in the cytoplasm. 2-carboxybenzaldehyde dehydrogenase, encoded by HMPREF1411_RS03955 or WP_001949375.1.
- cis-3-Chloro-2-propene-1-ol + NAD+ <=> cis-3-Chloroallyl aldehyde + H+ + NADH in the cytoplasm. cis-3-Chloro-2-propene-1-ol:NAD+ oxidoreductase, encoded by HMPREF1411_RS06055 or HMPREF1411_RS02925 or WP_025448456.1.
- 5-Deoxy-5-fluorocytidine + H2O + H+ <=> 5-Deoxy-5-fluorouridine + Ammonium in the cytoplasm. 5-deoxy-5-fluorocytidine aminohydrolase, encoded by HMPREF1411_RS05225.
- formaldehyde + Mycothiol + NAD+ <=> H+ + NADH + S-Formylmycothiol in the cytoplasm. formaldehyde:NAD+ oxidoreductase (mycothiol-formylating), encoded by HMPREF1411_RS03955 or WP_001949375.1.
- 5-Fluorouracil + H+ + 5-Phospho-alpha-D-ribose 1-diphosphate <=> 5-Fluorouridine monophosphate + Diphosphate in the cytoplasm. 5-fluorouridine monophosphate:diphosphate phospho-alpha-D-ribosyl-transferase, encoded by WP_025448335.1.
- ATP + Guanidinoethyl methyl phosphate <=> ADP + H+ + N-Phosphoguanidinoethyl methyl phosphate in the cytoplasm. ATP:guanidinoethyyl-methyl-phosphate phosphotransferase, encoded by HMPREF1411_RS08225.
- Chloral Hydrate + H+ + NADH => Trichloroethanol + H2O + NAD+ in the cytoplasm. Trichloroethanol:NAD+ Oxidoreductase (EC 1.1.1.1), encoded by WP_025448456.1 or HMPREF1411_RS02925 or HMPREF1411_RS06055.
- 2-Hydroxy-4-hydroxymethyl-benzaldehyde + H2O + NAD+ <=> 4-Hydroxymethylsalicylate + 2 H+ + NADH in the cytoplasm. 4-Hydroxymethylsalicylaldehyde: NAD+ Oxidoreductase, encoded by HMPREF1411_RS03955 or WP_001949375.1.
- 1-Hydroxy-2-naphthaldehyde + H2O + NAD+ <=> 1-Hydroxy-2-naphthoate + 2 H+ + NADH in the cytoplasm. 1-Hydroxy-2-naphthaldehyde: NAD+ Oxidoreductase, encoded by HMPREF1411_RS03955 or WP_001949375.1.
- 4-Hydroxy-5-phenyltetrahydro-1,3-oxazin-2-one + NAD+ <=> 5-Phenyl-1,3-oxazinane-2,4-dione + H+ + NADH in the cytoplasm. 4-hydroxy-5-phenyltetrahydro-1,3-oxazin-2-one:NAD+ oxidoreductase, encoded by WP_025448456.1 or HMPREF1411_RS02925 or HMPREF1411_RS06055.
- ATP + Deoxy-5-methylcytidylate <=> 5-Methyldeoxycytidine diphosphate + ADP in the cytoplasm. ATP:5-methyldeoxycytidine-5-phosphate phosphotransferase, encoded by WP_001949268.1.
- H2O + 2-Hydroxy-3-methylbenzaldehyde + NAD+ <=> 3-Methylsalicylate + 2 H+ + NADH in the cytoplasm. 3-Methylsalicylaldehyde: NAD+ Oxidoreductase, encoded by HMPREF1411_RS03955 or WP_001949375.1.
- 1-Naphthaldehyde + H2O + NAD+ <=> alpha-Naphthoic acid + 2 H+ + NADH in the cytoplasm. 1-Naphthaldehyde: NAD+ Oxidoreductase, encoded by WP_001949375.1 or HMPREF1411_RS03955.
- 2-Naphthaldehyde + H2O + NAD+ <=> beta-Naphthoic acid + 2 H+ + NADH in the cytoplasm. 2-Naphthaldehyde: NAD+ Oxidoreductase, encoded by HMPREF1411_RS03955 or WP_001949375.1.
- 2-Phenyl-1,3-propanediol monocarbamate + NAD+ <=> 3-Carbamoyl-2-phenylpropionaldehyde + H+ + NADH in the cytoplasm. 2-phenyl-1,3-propanediol monocarbamate:NAD+ oxidoreductase, encoded by WP_025448456.1 or HMPREF1411_RS02925 or HMPREF1411_RS06055.
- NAD+ + trans-3-Chloro-2-propene-1-ol <=> H+ + NADH + trans-3-Chloroallyl aldehyde in the cytoplasm. trans-3-Chloro-2-propene-1-ol:NAD+ oxidoreductase, encoded by HMPREF1411_RS02925 or WP_025448456.1 or HMPREF1411_RS06055.
- 6-Thioinosine 5-monophosphate + H2O + NAD+ <=> 6-Thioxanthine 5-monophosphate + H+ + NADH in the cytoplasm. 6-thioinosine 5-monophosphate:NAD+ oxidoreductase, encoded by WP_001949838.1.
- ATP + Viomycin <=> ADP + H+ + O-Phosphoviomycin in the cytoplasm. ATP:viomycin O-phosphotransferase, encoded by HMPREF1411_RS02725 or WP_001949169.1.